blankName (saracardoso/Metabolic_Models): Transport reactions (part 17 of 21)
Organism: Homo sapiens
4034 reactions and 586 genes.

3222. Transport of 3-Hydroxy-Isobutyrate, Mitochondrial (MAR11358)
   3-hydroxyisobutyrate [mitochondria] → 3-hydroxyisobutyrate [cytosol]

3223. Transport of 3-Hydroxy-2-Methylpropanoate, Diffusion (MAR09969), EC 3.1.1.4
   3-hydroxyisobutyrate [cytosol] ⇌ 3-hydroxyisobutyrate [extracellular]

3224. Transport of 3-Hydroxypropionate, Mitochondrial (MAR11359)
   hydracrylate [cytosol] ⇌ hydracrylate [mitochondria]

3225. Transport of N-Acetyl-L-Glutamate, Mitochondrial (MAR11360), EC 6.2.1.2
   N-acetyl-L-glutamate [cytosol] → N-acetyl-L-glutamate [mitochondria] Closed in the default model.

3226. Transport of L-Homoserine, Mitochondrial (MAR11362)
   homoserine [mitochondria] → homoserine [cytosol] Closed in the default model.

3227. Transport of Phosphatidyl Glycerol Phosphate, Mitochondrial (MAR11363), EC 6.2.1.2
   PGP-CL pool [mitochondria] → PGP-CL pool [cytosol] Closed in the default model.

3228. Transport of O-Methylhippurate, Extracellular (MAR11364)
   O-methylhippurate [cytosol] → O-methylhippurate [extracellular]
   Evidence: PMID 4436409 Closed in the default model.

3229. Transport of Prostaglandin E2, Mitochondrial (MAR11367)
   prostaglandin E2 [mitochondria] → prostaglandin E2 [cytosol] Closed in the default model.

3230. Transport of 5Alpha-Cholest-7-En-3Beta-Ol, Endoplasmatic Reticulum (MAR11370)
   lathosterol [cytosol] ⇌ lathosterol [endoplasmic reticulum]

3231. Transport of Phosphatidylglycerol, Endoplasmatic Reticulum (MAR11371)
   PG-CL pool [mitochondria] → PG-CL pool [cytosol] Closed in the default model.

3232. Phosphatidylglycerol Transport (MAR01607), EC 3.1.3.18
   PG-CL pool [extracellular] ⇌ PG-CL pool [cytosol]
   Evidence: PMID 2164460, 6290284

3233. Phosphatidylglycerol Transport by ABCa3 (MAR09897)
   ATP [cytosol] + H2O [cytosol] + PG-CL pool [cytosol] → ADP [cytosol] + H+ [cytosol] + Pi [cytosol] + PG-CL pool [extracellular]
   Genes: ABCA3 Closed in the default model.

3234. Transport of Phosphorylase-Limit Dextrin (MAR11372)
   glycogenin G4G4 [cytosol] → glycogenin G4G4 [extracellular] Closed in the default model.

3235. Transport of 3Alpha, 7Alpha-Dihydroxy-5Beta-Cholestanate, Active Transport (MAR11374)
   3alpha,7alpha-dihydroxy-5beta-cholestanate [cytosol] + ATP [cytosol] + H2O [cytosol] → ADP [cytosol] + H+ [cytosol] + Pi [cytosol] + 3alpha,7alpha-dihydroxy-5beta-cholestanate [extracellular]
   Genes: ABCB11 or ABCC3 or ABCC11
   Evidence: PMID 19498215 Closed in the default model.

3236. Transport of 3Alpha, 7Alpha-Dihydroxy-5Beta-Cholestanate, Sodium Symport (MAR11375)
   3alpha,7alpha-dihydroxy-5beta-cholestanate [cytosol] + Na+ [cytosol] ⇌ Na+ [extracellular] + 3alpha,7alpha-dihydroxy-5beta-cholestanate [extracellular]
   Genes: SLC10A1
   Evidence: PMID 19498215

3237. Transport of 3Alpha, 7Alpha, 12Alpha-Trihydroxy-5Beta-Cholestanoate, Active Transport (MAR11377)
   3alpha,7alpha,12alpha-trihydroxy-5beta-cholestanate [cytosol] + ATP [cytosol] + H2O [cytosol] → ADP [cytosol] + H+ [cytosol] + Pi [cytosol] + 3alpha,7alpha,12alpha-trihydroxy-5beta-cholestanate [extracellular]
   Genes: ABCB11 or ABCC3 or ABCC11
   Evidence: PMID 19498215 Closed in the default model.

3238. Transport of 3Alpha, 7Alpha, 12Alpha-Trihydroxy-5Beta-Cholestanoate, Sodium Symport (MAR11378)
   3alpha,7alpha,12alpha-trihydroxy-5beta-cholestanate [cytosol] + Na+ [cytosol] ⇌ Na+ [extracellular] + 3alpha,7alpha,12alpha-trihydroxy-5beta-cholestanate [extracellular]
   Genes: SLC10A1
   Evidence: PMID 19498215

3239. Transport of 5Beta-Cholestane-3Alpha, 7Alpha, 26-Triol, Active Transport (MAR11380)
   5beta-cholestane-3alpha,7alpha,26-triol [cytosol] + ATP [cytosol] + H2O [cytosol] → ADP [cytosol] + H+ [cytosol] + Pi [cytosol] + 5beta-cholestane-3alpha,7alpha,26-triol [extracellular]
   Genes: ABCB11 or ABCC3 or ABCC11
   Evidence: PMID 19498215 Closed in the default model.

3240. Transport of 5Beta-Cholestane-3Alpha, 7Alpha, 26-Triol, Sodium Symport (MAR11381)
   5beta-cholestane-3alpha,7alpha,26-triol [cytosol] + Na+ [cytosol] → Na+ [extracellular] + 5beta-cholestane-3alpha,7alpha,26-triol [extracellular]
   Genes: SLC10A1
   Evidence: PMID 19498215 Closed in the default model.

3241. Transport of 7-Ketolithocholate, Active Transport (MAR11388)
   ATP [cytosol] + H2O [cytosol] + 7-Ketolithocholate [cytosol] → ADP [cytosol] + H+ [cytosol] + Pi [cytosol] + 7-Ketolithocholate [extracellular]
   Genes: ABCB11 or ABCC3 or ABCC11
   Evidence: PMID 19498215 Closed in the default model.

3242. Transport of 7-Ketolithocholate, Sodium Symport (MAR11389)
   Na+ [cytosol] + 7-Ketolithocholate [cytosol] ⇌ Na+ [extracellular] + 7-Ketolithocholate [extracellular]
   Genes: SLC10A1
   Evidence: PMID 19498215

3243. Transport of Glycylleucine by the Apical Pept1 Amino Acid Transporters (MAR11412)
   H+ [extracellular] + Glycylleucine [extracellular] → H+ [cytosol] + Glycylleucine [cytosol]
   Genes: SLC15A1
   Evidence: PMID 7858848, 14965252, 14977407, 10330047

3244. Transport of Phenylpyruvate via Proton Symport (MAR11442)
   H+ [extracellular] + phenylpyruvate [extracellular] ⇌ H+ [cytosol] + phenylpyruvate [cytosol]
   Genes: SLC16A7 or SLC16A3 or SLC16A1
   Evidence: PMID 4418160

3245. Transport of Phenylpyruvate via Proton Symport, Mitochondrial (MAR11443)
   H+ [mitochondria] + phenylpyruvate [mitochondria] ⇌ H+ [cytosol] + phenylpyruvate [cytosol]
   Genes: MPC1 and MPC2
   Evidence: PMID 22883228, 25748677

3246. Transport 3-Methoxy-4-Hydroxymandelate, Extracellular (MAR11445)
   vanillylmandelate [cytosol] → vanillylmandelate [extracellular]
   Evidence: PMID 15317907

3247. Transport of Glyoxylate, Extracellular (MAR11447)
   glyoxalate [cytosol] → glyoxalate [extracellular]
   Evidence: PMID 17055076, 23966945

3248. 2-Methylbutyrylglycine Transport, Mitochondrial (MAR11449)
   2-methylbutyrylglycine [mitochondria] → 2-methylbutyrylglycine [cytosol] Closed in the default model.

3249. 3-Methyl-Crotonyl-Glycine Transport, Mitochondrial (MAR11452)
   3-methylcrotonoylglycine [mitochondria] → 3-methylcrotonoylglycine [cytosol] Closed in the default model.

3250. Isovalerylglycine Transport, Mitochondrial (MAR11455)
   isovalerylglycine [mitochondria] → isovalerylglycine [cytosol]

3251. Transport of N-Acetyl-Tyrosine into Cytosol (MAR11459)
   N-Acetyl-Tyrosine [mitochondria] → N-Acetyl-Tyrosine [cytosol]
   Evidence: PMID 7705801, 2507878, 11005799 Closed in the default model.

3252. Secretion of N-Acetyl-Tyrosine (MAR11460)
   N-Acetyl-Tyrosine [cytosol] → N-Acetyl-Tyrosine [extracellular]
   Evidence: PMID 7705801, 2507878, 11005799 Closed in the default model.

3253. Transport of Succinylacetone (MAR11465)
   Succinylacetone [cytosol] → Succinylacetone [extracellular]

3254. Transport of Acetyl-Vanilalanine (MAR11471)
   N-Acetylvanilalanine [mitochondria] → N-Acetylvanilalanine [cytosol] Closed in the default model.

3255. Secretion of Acetyl-Vanilalanine (MAR11472)
   N-Acetylvanilalanine [cytosol] → N-Acetylvanilalanine [extracellular] Closed in the default model.

3256. Secretion of Vanil-Lactate (MAR11473)
   Vanil-Lactate [cytosol] → Vanil-Lactate [extracellular] Closed in the default model.

3257. Transport of 2-Hydroxy-3-Methyl-Valerate (MAR11477)
   2-Hydroxy-3-Methyl-Valerate [cytosol] → 2-Hydroxy-3-Methyl-Valerate [extracellular] Closed in the default model.

3258. Transport of 2-Hydroxy-Isovalerate (MAR11480)
   2-Hydroxy-Isovalerate [cytosol] ⇌ 2-Hydroxy-Isovalerate [extracellular]

3259. Transport of 2-Methyl-3-Hydroxy-Butyrate, Mitochondrial (MAR11483)
   2-Methyl-3-Hydroxy-Butyrate [mitochondria] → 2-Methyl-3-Hydroxy-Butyrate [cytosol] Closed in the default model.

3260. Transport of 2-Methyl-3-Hydroxy-Butyrate, Extracellular (MAR11484)
   2-Methyl-3-Hydroxy-Butyrate [cytosol] → 2-Methyl-3-Hydroxy-Butyrate [extracellular] Closed in the default model.

3261. Transport of 2-Methyl-3-Oxo-Valerate, Mitochondrial (MAR11488)
   2-Methyl-3-Oxo-Valerate [mitochondria] → 2-Methyl-3-Oxo-Valerate [cytosol]

3262. Transport of 2-Methyl-3-Hydroxy-Valerate (MAR11490)
   2-Methyl-3-Hydroxy-Valerate [cytosol] → 2-Methyl-3-Hydroxy-Valerate [extracellular]

3263. Transport of 3-Hydroxy-3-Methyl-Glutarate (MAR11493)
   3-Hydroxy-3-Methyl-Glutarate [cytosol] → 3-Hydroxy-3-Methyl-Glutarate [extracellular]

3264. Transport of 3-Methyl-Glutaconate, Mitochondrial (MAR11496)
   3-Methyl-Glutaconate [mitochondria] → 3-Methyl-Glutaconate [cytosol] Closed in the default model.

3265. Transport of 3-Methyl-Glutaconate, Extracellular (MAR11497)
   3-Methyl-Glutaconate [cytosol] → 3-Methyl-Glutaconate [extracellular] Closed in the default model.

3266. Transport of 3-Methyl-Glutarate (MAR11500)
   3-Methyl-Glutarate [cytosol] → 3-Methyl-Glutarate [extracellular] Closed in the default model.

3267. Transport of Propionyl-Glycine, Mitochondrial (MAR11503)
   Propionyl-Glycine [mitochondria] → Propionyl-Glycine [cytosol] Closed in the default model.

3268. Transport of Propionyl-Glycine, Extracellular (MAR11504)
   Propionyl-Glycine [cytosol] → Propionyl-Glycine [extracellular] Closed in the default model.

3269. Transport of Mevalonate-Lactone (MAR11507)
   Mevalonate-Lactone [cytosol] → Mevalonate-Lactone [extracellular]
   Evidence: PMID 11522061 Closed in the default model.

3270. Transport of Tiglylglycine, Mitochondrial (MAR11510)
   Tiglyl Glycine [mitochondria] → Tiglyl Glycine [cytosol] Closed in the default model.

3271. Transport of Tiglylglycine, Extracellular (MAR11511)
   Tiglyl Glycine [cytosol] → Tiglyl Glycine [extracellular] Closed in the default model.

3272. Transport of 3-Hydroxy-Glutarate, Mitochondrial (MAR11516)
   3-Hydroxy-Glutarate [mitochondria] → 3-Hydroxy-Glutarate [cytosol]
   Evidence: PMID 16573641, 18348873, 16111821

3273. Transport of 3-Hydroxy-Glutarate, Extracellular (MAR11517)
   3-Hydroxy-Glutarate [cytosol] → 3-Hydroxy-Glutarate [extracellular]
   Evidence: PMID 16573641, 18348873, 16111821

3274. Transport of Glutaconate, Mitochondrial (MAR11522)
   Glutaconate [mitochondria] → Glutaconate [cytosol]
   Evidence: PMID 15922108 Closed in the default model.

3275. Transport of Glutaconate, Extracellular (MAR11523)
   Glutaconate [cytosol] → Glutaconate [extracellular]
   Evidence: PMID 15922108 Closed in the default model.

3276. Transport of 3-Hydroxy-Isovalerate, Mitochondrial (MAR11526)
   3-Hydroxyisovaleric Acid [mitochondria] → 3-Hydroxyisovaleric Acid [cytosol]
   Evidence: PMID 4684367, 7116632 Closed in the default model.

3277. Transport of 3-Hydroxy-Isovalerate, Extracellular (MAR11527)
   3-Hydroxyisovaleric Acid [cytosol] → 3-Hydroxyisovaleric Acid [extracellular]
   Evidence: PMID 4684367, 7116632 Closed in the default model.

3278. Transport of 3-Hydroxy-Adipate, Peroxisomal (MAR11531)
   3-Hydroxy-Adipate [peroxisome] → 3-Hydroxy-Adipate [cytosol]
   Evidence: PMID 2739576 Closed in the default model.

3279. Transport of 3-Hydroxy-Adipate, Extracellular (MAR11532)
   3-Hydroxy-Adipate [cytosol] → 3-Hydroxy-Adipate [extracellular]
   Evidence: PMID 2739576 Closed in the default model.

3280. Transportof 3-Hydroxy-Sebacic Acid, Peroxisomal (MAR11536)
   3-Hydroxy-Sebacic Acid [peroxisome] → 3-Hydroxy-Sebacic Acid [cytosol]
   Evidence: PMID 8295400, 14708889, 1444166 Closed in the default model.

3281. Transport of 3-Hydroxy-Sebacic Acid, Extracellular (MAR11537), EC 2.3.1.1
   3-Hydroxy-Sebacic Acid [cytosol] → 3-Hydroxy-Sebacic Acid [extracellular]
   Evidence: PMID 8295400, 14708889, 1444166 Closed in the default model.

3282. Transport of 3-Hydoxy-Suberic Acid, Peroxisomal (MAR11541)
   3-Hydoxy-Suberic Acid [peroxisome] → 3-Hydoxy-Suberic Acid [cytosol]
   Evidence: PMID 2001377 Closed in the default model.

3283. Transport of 3-Hydoxy-Suberic Acid, Extracellular (MAR11542)
   3-Hydoxy-Suberic Acid [cytosol] → 3-Hydoxy-Suberic Acid [extracellular]
   Evidence: PMID 2001377 Closed in the default model.

3284. Transport of 5-Hydroxy-Hexanoate, Extracellular (MAR11546), EC 2.6.1.2
   5-Hydroxyhexanoic Acid [cytosol] → 5-Hydroxyhexanoic Acid [extracellular]
   Evidence: PMID 8371066 Closed in the default model.

3285. Transport of 7-Hydroxy-Octanoate, Extracellular (MAR11549)
   7-Hydroxy-Octanoate [cytosol] → 7-Hydroxy-Octanoate [extracellular]
   Evidence: PMID 8799296, 2094705 Closed in the default model.

3286. Transport of Ethylmalonic Acid (MAR11553)
   Ethylmalonic Acid [cytosol] → Ethylmalonic Acid [extracellular]
   Evidence: PMID 500826, 8283379, 22133302, 8725270 Closed in the default model.

3287. Transport of Hexanoyl-Glycine (MAR11556)
   Hexanoyl-Glycine [cytosol] → Hexanoyl-Glycine [extracellular]
   Evidence: PMID 500826, 8283379, 22133302, 8725270 Closed in the default model.

3288. Transport of Methyl-Succinate (MAR11560)
   Methyl-Succinate [cytosol] → Methyl-Succinate [extracellular]
   Evidence: PMID 8799296, 2094705 Closed in the default model.

3289. Transport of Suberyl-Glycine (MAR11563)
   Suberyl-Glycine [cytosol] → Suberyl-Glycine [extracellular]
   Evidence: PMID 2775902, 947635 Closed in the default model.

3290. Transport of 4-Hydroxy-Butyrate, Mitochondrial (MAR11566)
   4-Hydroxy-Butyrate [mitochondria] → 4-Hydroxy-Butyrate [cytosol]
   Evidence: PMID 9553943, 3126356

3291. Transport of 4-Hydroxy-Butyrate, Extracellular (MAR11567)
   4-Hydroxy-Butyrate [cytosol] → 4-Hydroxy-Butyrate [extracellular]
   Evidence: PMID 9553943, 3126356

3292. 1-Alkyl 2-Acylglycerol 3-Phosphocholine Transport (MAR11572), EC 3.6.3.44, 3.6.3.1
   1-alkyl-2-lysoglycerol-3-phosphocholine [cytosol] + ATP [cytosol] + H2O [cytosol] → 1-alkyl-2-lysoglycerol-3-phosphocholine [extracellular] + ADP [cytosol] + H+ [cytosol] + Pi [cytosol]
   Genes: ABCB4 or ATP8B1 or ATP8B2 or ABCA1 or ATP10A
   Evidence: PMID 9070263, 11355874, 25947375 Closed in the default model.

3293. Transport of 1-Alkyl 2-Acteylglycerol 3-Phosphocholine (MAR11582), EC 3.6.3.44, 3.6.3.1
   2-acetyl-1-alkyl-sn-glycero-3-phosphocholine [cytosol] + ATP [cytosol] + H2O [cytosol] → 2-acetyl-1-alkyl-sn-glycero-3-phosphocholine [extracellular] + ADP [cytosol] + H+ [cytosol] + Pi [cytosol]
   Genes: ABCB4 or ATP8B1 or ATP8B2 or ABCA1 or ATP10A
   Evidence: PMID 9070263, 11355874, 25947375 Closed in the default model.

3294. Transport of Sphingomyeline (MAR11629)
   SM pool [cytosol] → SM pool [extracellular] Closed in the default model.

3295. Extracellular Transport of Digalactosylceramidesulfate, Active Transport (MAR11648), EC 3.6.3.44
   ATP [cytosol] + digalactosylceramidesulfate [cytosol] + H2O [cytosol] → ADP [cytosol] + digalactosylceramidesulfate [extracellular] + H+ [cytosol] + Pi [cytosol]
   Genes: ABCB1 or ABCC1 Closed in the default model.

3296. Extracellular Transport of Sphingomyeline, Active Transport (MAR11695), EC 3.6.3.44
   ATP [cytosol] + H2O [cytosol] + SM pool [cytosol] → ADP [cytosol] + H+ [cytosol] + Pi [cytosol] + SM pool [extracellular]
   Genes: ABCB1 or ABCC1 Closed in the default model.

3297. Transport of 2-Hydroxy-Glutarate, Extracellular (MAR11733)
   2-Hydroxy-Glutarate [cytosol] → 2-Hydroxy-Glutarate [extracellular]
   Evidence: PMID 16573641 Closed in the default model.

3298. Transport of Glutarate, Extracellular (MAR11735)
   Glutarate [cytosol] → Glutarate [extracellular] Closed in the default model.

3299. Transport of 7Z, 10Z-Hexadecadienoic Acid into Cytosol (MAR11737)
   7Z,10Z-Hexadecadienoic Acid [mitochondria] + H+ [inner mitochondria] → H+ [mitochondria] + 7Z,10Z-Hexadecadienoic Acid [cytosol]
   Genes: UCP1
   Evidence: PMID 20388489, 18628202, 11446442, 10428973 Closed in the default model.

3300. Transport of 7Z, 10Z-Hexadecadienoic Acid into Extracellular Space (MAR11738)
   ATP [cytosol] + H2O [cytosol] + 7Z,10Z-Hexadecadienoic Acid [cytosol] → ADP [cytosol] + H+ [cytosol] + Pi [cytosol] + 7Z,10Z-Hexadecadienoic Acid [extracellular]
   Evidence: PMID 24653705, 9831619, 5555776, 23104810 Closed in the default model.

3301. Transport of 7, 10, 13-Hexadecatrienoic Acid into Cytosol (MAR11741)
   (Z,Z,Z)-7,10,13-Hexadecatrienoic Acid [mitochondria] + H+ [inner mitochondria] → H+ [mitochondria] + (Z,Z,Z)-7,10,13-Hexadecatrienoic Acid [cytosol]
   Genes: UCP1
   Evidence: PMID 20388489, 18628202, 11446442, 10428973 Closed in the default model.

3302. Transport of 7, 10, 13-Hexadecatrienoic Acid into Extracellular Space (MAR11742)
   ATP [cytosol] + H2O [cytosol] + (Z,Z,Z)-7,10,13-Hexadecatrienoic Acid [cytosol] → ADP [cytosol] + H+ [cytosol] + Pi [cytosol] + (Z,Z,Z)-7,10,13-Hexadecatrienoic Acid [extracellular]
   Evidence: PMID 24653705, 9831619, 5555776, 23104810 Closed in the default model.

3303. Transport of Trans-Delta-2-Heptadecanoic Acid, Mitochondrial (MAR11746)
   Trans-Delta-2-Heptadecanoic Acid [mitochondria] + H+ [inner mitochondria] → H+ [mitochondria] + Trans-Delta-2-Heptadecanoic Acid [cytosol]
   Genes: UCP1
   Evidence: PMID 20388489, 18628202, 11446442, 10428973 Closed in the default model.

3304. Transport of Trans-Delta-2-Heptadecanoic Acid, Extracellular (MAR11747)
   ATP [cytosol] + H2O [cytosol] + Trans-Delta-2-Heptadecanoic Acid [cytosol] → ADP [cytosol] + H+ [cytosol] + Pi [cytosol] + Trans-Delta-2-Heptadecanoic Acid [extracellular]
   Evidence: PMID 24653705, 9831619, 5555776, 23104810 Closed in the default model.

3305. Transport of Trans, Cis, Cis-2, 11, 14-Eicosatrienoic Acid (MAR11750)
   ATP [cytosol] + H2O [cytosol] + Trans,Cis,Cis-2,11,14-Eicosatrienoic Acid [cytosol] → ADP [cytosol] + H+ [cytosol] + Pi [cytosol] + Trans,Cis,Cis-2,11,14-Eicosatrienoic Acid [extracellular] Closed in the default model.

3306. Transport of 5, 8, 11, 14, 17-Eicosapentenoic Acid, Mitochondrial (MAR11753)
   5,8,11,14,17-Eicosapentenoic Acid [mitochondria] + H+ [inner mitochondria] → H+ [mitochondria] + 5,8,11,14,17-Eicosapentenoic Acid [cytosol]
   Genes: UCP1
   Evidence: PMID 20388489, 18628202, 11446442, 10428973 Closed in the default model.

3307. Transport of 5, 8, 11, 14, 17-Eicosapentenoic Acid, Extracellular Space (MAR11754)
   ATP [cytosol] + H2O [cytosol] + 5,8,11,14,17-Eicosapentenoic Acid [cytosol] → ADP [cytosol] + H+ [cytosol] + Pi [cytosol] + 5,8,11,14,17-Eicosapentenoic Acid [extracellular]
   Evidence: PMID 24653705, 9831619, 5555776, 23104810 Closed in the default model.

3308. Transport of Androst-4-Ene-3, 17-Dione, Extracellular (MAR11757)
   4-androstene-3,17-dione [cytosol] + ATP [cytosol] + H2O [cytosol] → ADP [cytosol] + H+ [cytosol] + Pi [cytosol] + 4-androstene-3,17-dione [extracellular]
   Genes: ABCB1
   Evidence: PMID 15290871

3309. Transport of 5Alpha-Androstane-3Alpha, 17Beta-Diol, Extracellular (MAR11761)
   5alpha-androstane-3alpha,17beta-diol [cytosol] + ATP [cytosol] + H2O [cytosol] → ADP [cytosol] + H+ [cytosol] + Pi [cytosol] + 5alpha-androstane-3alpha,17beta-diol [extracellular]
   Genes: ABCB1
   Evidence: PMID 15290871

3310. Transport of 2-Hydroxyestradiol-17Beta, Extracellular (MAR11762)
   2-hydroxyestradiol-17beta [cytosol] + ATP [cytosol] + H2O [cytosol] → ADP [cytosol] + H+ [cytosol] + Pi [cytosol] + 2-hydroxyestradiol-17beta [extracellular]
   Genes: ABCB1
   Evidence: PMID 15290871 Closed in the default model.

3311. Transport of 2-Methoxyestrone, Extracellular (MAR11763)
   2-methoxyestrone [cytosol] + ATP [cytosol] + H2O [cytosol] → ADP [cytosol] + H+ [cytosol] + Pi [cytosol] + 2-methoxyestrone [extracellular]
   Genes: ABCB1
   Evidence: PMID 15290871 Closed in the default model.

3312. Transport of 2-Methoxyestradiol-17Beta, Extracellular (MAR11764)
   2-methoxyestradiol-17beta [cytosol] + ATP [cytosol] + H2O [cytosol] → ADP [cytosol] + H+ [cytosol] + Pi [cytosol] + 2-methoxyestradiol-17beta [extracellular]
   Genes: ABCB1
   Evidence: PMID 15290871

3313. Transport of 21-Hydroxyallopregnanolone, Extracellular (MAR11765)
   21-hydroxyallopregnanolone [cytosol] + ATP [cytosol] + H2O [cytosol] → ADP [cytosol] + H+ [cytosol] + Pi [cytosol] + 21-hydroxyallopregnanolone [extracellular]
   Genes: ABCB1
   Evidence: PMID 15290871

3314. Transport of 11-Deoxycortisol, Extracellular (MAR11766)
   11-deoxycortisol [cytosol] + ATP [cytosol] + H2O [cytosol] → ADP [cytosol] + H+ [cytosol] + Pi [cytosol] + 11-deoxycortisol [extracellular]
   Genes: ABCB1
   Evidence: PMID 15290871

3315. Transport of 11-Deoxycorticosterone, Extracellular (MAR11767)
   11-deoxycorticosterone [cytosol] + ATP [cytosol] + H2O [cytosol] → ADP [cytosol] + H+ [cytosol] + Pi [cytosol] + 11-deoxycorticosterone [extracellular]
   Genes: ABCB1
   Evidence: PMID 15290871

3316. Transport of Pregnenolone, Extracellular (MAR11768)
   ATP [cytosol] + H2O [cytosol] + pregnenolone [cytosol] → ADP [cytosol] + H+ [cytosol] + Pi [cytosol] + pregnenolone [extracellular]
   Genes: ABCB1
   Evidence: PMID 15290871

3317. Transport of Allopregnanolone, Extracellular (MAR11769)
   allopregnanolone [cytosol] + ATP [cytosol] + H2O [cytosol] → ADP [cytosol] + H+ [cytosol] + Pi [cytosol] + allopregnanolone [extracellular]
   Genes: ABCB1
   Evidence: PMID 15290871

3318. Transport of 17Alpha-Hydroxyprogesterone, Extracellular (MAR11770)
   17alpha-hydroxyprogesterone [cytosol] + ATP [cytosol] + H2O [cytosol] → ADP [cytosol] + H+ [cytosol] + Pi [cytosol] + 17alpha-hydroxyprogesterone [extracellular]
   Genes: ABCB1
   Evidence: PMID 15290871

3319. Transport of 17Alpha-Hydroxypregnenolone, Extracellular (MAR11771)
   17alpha-hydroxypregnenolone [cytosol] + ATP [cytosol] + H2O [cytosol] → ADP [cytosol] + H+ [cytosol] + Pi [cytosol] + 17alpha-hydroxypregnenolone [extracellular]
   Genes: ABCB1
   Evidence: PMID 15290871

3320. Transport of 5Alpha-Pregnane-3, 20-Dione, Extracellular (MAR11772)
   5alpha-pregnane-3,20-dione [cytosol] + ATP [cytosol] + H2O [cytosol] → ADP [cytosol] + H+ [cytosol] + Pi [cytosol] + 5alpha-pregnane-3,20-dione [extracellular]
   Genes: ABCB1
   Evidence: PMID 15290871

3321. Transport of Pregnenolone Sulfate, Extracellular (MAR11773)
   ATP [cytosol] + H2O [cytosol] + pregnenolone sulfate [cytosol] → ADP [cytosol] + H+ [cytosol] + Pi [cytosol] + pregnenolone sulfate [extracellular]
   Genes: ABCB1
   Evidence: PMID 15290871

3322. Transport of 17Alpha-Hydroxypregnenolone Sulfate, Extracellular (MAR11774)
   17alpha-hydroxypregnenolone sulfate [cytosol] + ATP [cytosol] + H2O [cytosol] → ADP [cytosol] + H+ [cytosol] + Pi [cytosol] + 17alpha-hydroxypregnenolone sulfate [extracellular]
   Genes: ABCB1
   Evidence: PMID 15290871

3323. Transport (ATP-Dependent) into Extracellular Space (MAR11778), EC 3.6.3.44
   4-hydroxy-2-nonenal [cytosol] + ATP [cytosol] + H2O [cytosol] → ADP [cytosol] + H+ [cytosol] + Pi [cytosol] + 4-hydroxy-2-nonenal [extracellular]
   Genes: ABCC1
   Evidence: PMID 17121932

3324. Transport by Glut-5 Transporter into Extracellular Space (MAR11779)
   D-glucarate [extracellular] → D-glucarate [cytosol]
   Genes: SLC2A5
   Evidence: PMID 23084044 Closed in the default model.

3325. 2-Hydroxyphenylacetate Proton Symport, Cytosol (MAR11780), EC 3.6.3.44
   2-hydroxyphenylacetate [cytosol] + H+ [cytosol] ⇌ H+ [extracellular] + 2-hydroxyphenylacetate [extracellular]
   Genes: SLC16A1
   Evidence: PMID 15686408

3326. N (8)-Acetylspermidinium Transport, Cytosol (MAR11781)
   N8-acetylspermidine [cytosol] ⇌ N8-acetylspermidine [extracellular]
   Genes: SLC22A1
   Evidence: PMID 23851697

3327. Facilitated Diffusion Through Uniport Oct2 into Extracellular Space (MAR11783)
   N-methylsalsolinol [cytosol] → N-methylsalsolinol [extracellular]
   Genes: SLC22A2
   Evidence: PMID 17460754 Closed in the default model.

3328. Facilitated Diffusion Through Uniport Oct2 into Extracellular Space (MAR11784), EC 3.6.3.44
   salsolinol [cytosol] ⇌ salsolinol [extracellular]
   Genes: SLC22A2
   Evidence: PMID 17460754

3329. Transport by Monocarboxylate Transporter-2 into Extracellular Space (MAR11785)
   H+ [extracellular] + 2-oxobutyrate [extracellular] ⇌ 2-oxobutyrate [cytosol] + H+ [cytosol]
   Genes: SLC16A7
   Evidence: PMID 9786900, 17502341

3330. MAR05348
   2-oxobutyrate [cytosol] + H+ [cytosol] → 2-oxobutyrate [mitochondria] + H+ [mitochondria]
   Genes: SLC16A8 or SLC16A6 or SLC16A7 or SLC16A3 or SLC16A1 or SLC16A4 or SLC16A5
   Evidence: PMID 12107270, 12739169, 12829793, 17245649, 18375207, 8476015, 8557697, 9786900

3331. MAR05349
   2-oxobutyrate [mitochondria] + H+ [inner mitochondria] → 2-oxobutyrate [cytosol] + H+ [mitochondria]
   Genes: SLC16A8 or SLC16A6 or SLC16A7 or SLC16A3 or SLC16A1 or SLC16A4 or SLC16A5
   Evidence: PMID 17603022, 6240978, 7876265 Closed in the default model.

3332. Transport by ABCg2 into Extracellular Space (MAR11786), EC 3.6.3.44
   ATP [cytosol] + H2O [cytosol] + protoporphyrin [cytosol] → ADP [cytosol] + H+ [cytosol] + Pi [cytosol] + protoporphyrin [extracellular]
   Genes: ABCG2
   Evidence: PMID 20705604

3333. Tyraminium Proton Symport, Cytosol (MAR11788), EC 3.6.3.44
   H+ [cytosol] + tyramine [cytosol] ⇌ H+ [extracellular] + tyramine [extracellular]
   Genes: SLC29A4
   Evidence: PMID 16099839

3334. Tryptaminium Transport, Cytosol (MAR11789)
   H+ [cytosol] + tryptamine [cytosol] → H+ [extracellular] + tryptamine [extracellular]
   Genes: SLC29A4
   Evidence: PMID 16099839, 22396231 Closed in the default model.

3335. Transport by Pmat Transporter into Extracellular Space (MAR11790), EC 3.6.3.44
   H+ [cytosol] + N-methylsalsolinol [cytosol] → H+ [extracellular] + N-methylsalsolinol [extracellular]
   Genes: SLC29A4
   Evidence: PMID 26376205 Closed in the default model.

3336. Transport in via Sodium Symport into Extracellular Space (MAR11791)
   Na+ [extracellular] + selenomethionine [extracellular] → Na+ [cytosol] + selenomethionine [cytosol]
   Genes: (CLTRN and SLC6A19) or (ACE2 and SLC6A19) or SLC38A1 or SLC38A2 or SLC22A5 or SLC6A14
   Evidence: PMID 2723818 Closed in the default model.

3337. Assumed Passive Diffusion into Extracellular Space (MAR11960)
   selenomethionine [extracellular] ⇌ selenomethionine [cytosol]

3338. Transport (ATP-Dependent) into Extracellular Space (MAR11793)
   5(S)-HEPE [cytosol] + ATP [cytosol] + H2O [cytosol] → ADP [cytosol] + H+ [cytosol] + Pi [cytosol] + 5(S)-HEPE [extracellular]
   Genes: ABCC1 or ABCC4
   Evidence: PMID 18353444, 23945567

3339. Transport (ATP-Dependent) into Extracellular Space (MAR11794), EC 3.6.3.44
   5,15-DiHETE [cytosol] + ATP [cytosol] + H2O [cytosol] → ADP [cytosol] + H+ [cytosol] + Pi [cytosol] + 5,15-DiHETE [extracellular]
   Genes: ABCC1 or ABCC4
   Evidence: PMID 18353444, 23945567

3340. Transport (ATP-Dependent) into Extracellular Space (MAR11795)
   15-deoxy-prostaglandin J2 [cytosol] + ATP [cytosol] + H2O [cytosol] → ADP [cytosol] + H+ [cytosol] + Pi [cytosol] + 15-deoxy-prostaglandin J2 [extracellular]
   Genes: ABCC1 or ABCC4
   Evidence: PMID 12835412, 18353444 Closed in the default model.

3341. Transport (ATP-Dependent) into Extracellular Space (MAR11796), EC 3.6.3.44
   11-dehydro-thromboxane B2 [cytosol] + ATP [cytosol] + H2O [cytosol] → ADP [cytosol] + H+ [cytosol] + Pi [cytosol] + 11-dehydro-thromboxane B2 [extracellular]
   Genes: ABCC1 or ABCC4
   Evidence: PMID 12835412, 18353444

3342. Transport by Ent1/Ent2 into Extracellular Space (MAR11801)
   quinonoid dihydrobiopterin [extracellular] ⇌ quinonoid dihydrobiopterin [cytosol]
   Genes: SLC29A1 or SLC29A2
   Evidence: PMID 20956085

3343. Export Mediated by ATP Binding Cassette (ABC) Transporters (MAR11802), EC 3.6.3.44
   ATP [cytosol] + H2O [cytosol] + sphingosine-1-phosphate [cytosol] → ADP [cytosol] + H+ [cytosol] + Pi [cytosol] + sphingosine-1-phosphate [extracellular]
   Genes: ABCC1 or ABCA1 Closed in the default model.

3344. Tyraminium Transport, Cytosol (MAR11806), EC 3.6.3.44
   tyramine [cytosol] → tyramine [extracellular]
   Genes: SLC22A2 or SLC22A3 or SLC22A1
   Evidence: PMID 16722235 Closed in the default model.

3345. Facilitated Diffusion Through Uniport Octs Transporters into Extracellular Space (MAR11807)
   1,3-diaminopropane [cytosol] ⇌ 1,3-diaminopropane [extracellular]
   Genes: SLC22A2 or SLC22A3 or SLC22A1
   Evidence: PMID 23458604, 21128598

3346. (3, 4-Dihydroxyphenyl)Acetate (Dopac) Transport, Cytosol (MAR11812)
   3,4-dihydroxyphenylacetate [cytosol] ⇌ 3,4-dihydroxyphenylacetate [extracellular]
   Genes: SLC22A8 or SLC22A6
   Evidence: PMID 14737013

3347. 3, 4-Dihydroxymandelate Transport, Cytosol (MAR11813)
   3,4-dihydroxymandelate [cytosol] ⇌ 3,4-dihydroxymandelate [extracellular]
   Genes: SLC22A8 or SLC22A6
   Evidence: PMID 14737013

3348. 5-Methoxytryptophol Transport, Cytosol (MAR11814)
   5-methoxytryptophol [cytosol] ⇌ 5-methoxytryptophol [extracellular]
   Genes: SLC22A8 or SLC22A6
   Evidence: PMID 14737013

3349. Transport of Isobutyrylglycine into Cytosol (MAR11816)
   isobutyrylglycine [mitochondria] → isobutyrylglycine [cytosol]
   Evidence: PMID 20836999 Closed in the default model.

3350. Transport of Isobutyrylglycine into Extracellular Space (MAR11817), EC 3.1.2.2
   isobutyrylglycine [cytosol] → isobutyrylglycine [extracellular]
   Evidence: PMID 20836999 Closed in the default model.

3351. Transport of N-Acetyl-L-Cysteine into Cytosol (MAR11819)
   N-acetyl-L-cysteine [mitochondria] ⇌ N-acetyl-L-cysteine [cytosol]

3352. Transport of N-Acetyl-L-Cysteine into Extracellular Space (MAR11820)
   N-acetyl-L-cysteine [cytosol] ⇌ N-acetyl-L-cysteine [extracellular]

3353. Transport of Trans-4-Coumarate, Mitochondrial (MAR11822)
   4-coumarate [mitochondria] ⇌ 4-coumarate [cytosol]

3354. Transport of 4-Hydroxybenzoate, Extracellular Space (MAR11824)
   4-hydroxybenzoate [cytosol] → 4-hydroxybenzoate [extracellular]

3355. Transport of Succinic Semialdehyde, Mitochondrial (MAR11825)
   succinate semialdehyde [mitochondria] → succinate semialdehyde [cytosol] Closed in the default model.

3356. Transport of Succinic Semialdehyde, Extracellular Space (MAR11826), EC 3.1.2.2
   succinate semialdehyde [cytosol] → succinate semialdehyde [extracellular] Closed in the default model.

3357. Transport of 15(R)-HEPE, Endoplasmatic Reticulum, Active Transport (MAR11828)
   15(R)-HEPE [endoplasmic reticulum] + ATP [endoplasmic reticulum] + H2O [endoplasmic reticulum] → 15(R)-HEPE [cytosol] + ADP [endoplasmic reticulum] + H+ [endoplasmic reticulum] + Pi [endoplasmic reticulum]
   Evidence: PMID 24653705, 9831619, 5555776, 23104810 Closed in the default model.

3358. Transport of 15(R)-HEPE, Extracellular Space, Active Transport (MAR11829), EC 3.1.2.2
   15(R)-HEPE [cytosol] + ATP [cytosol] + H2O [cytosol] → ADP [cytosol] + H+ [cytosol] + Pi [cytosol] + 15(R)-HEPE [extracellular]
   Evidence: PMID 24653705, 9831619, 5555776, 23104810

3359. Transport of Succinic Semialdehyde, Mitochondrial (MAR11831)
   ecgonine-methyl ester [endoplasmic reticulum] ⇌ ecgonine-methyl ester [cytosol]

3360. Transport of Succinic Semialdehyde, Extracellular Space (MAR11832)
   ecgonine-methyl ester [cytosol] ⇌ ecgonine-methyl ester [extracellular]

3361. Transport of 12 Hydroxy Arachidonic Acid, Endoplasmatic Reticulum, Active Transport (MAR11834)
   12-hydroxy-arachidonate [endoplasmic reticulum] + ATP [endoplasmic reticulum] + H2O [endoplasmic reticulum] → ADP [endoplasmic reticulum] + H+ [endoplasmic reticulum] + Pi [endoplasmic reticulum] + 12-hydroxy-arachidonate [cytosol]
   Evidence: PMID 9831619, 5555776, 23104810

3362. Transport of 12 Hydroxy Arachidonic Acid, Extracellular Space, Active Transport (MAR11835)
   ATP [cytosol] + H2O [cytosol] + 12-hydroxy-arachidonate [cytosol] → ADP [cytosol] + H+ [cytosol] + Pi [cytosol] + 12-hydroxy-arachidonate [extracellular]
   Evidence: PMID 9831619, 5555776, 23104810

3363. Transport of 18 Hydroxy Arachidonic Acid, Endoplasmatic Reticulum, Active Transport (MAR11837)
   18-hydroxy-arachidonate [endoplasmic reticulum] + ATP [endoplasmic reticulum] + H2O [endoplasmic reticulum] → ADP [endoplasmic reticulum] + H+ [endoplasmic reticulum] + Pi [endoplasmic reticulum] + 18-hydroxy-arachidonate [cytosol]
   Evidence: PMID 9831619, 5555776, 23104810

3364. Transport of 18 Hydroxy Arachidonic Acid, Extracellular Space, Active Transport (MAR11838)
   ATP [cytosol] + H2O [cytosol] + 18-hydroxy-arachidonate [cytosol] → ADP [cytosol] + H+ [cytosol] + Pi [cytosol] + 18-hydroxy-arachidonate [extracellular]
   Evidence: PMID 9831619, 5555776, 23104810

3365. Transport of Squalene, Endoplasmatic Reticulum, within Chylomicron (MAR11840)
   squalene [endoplasmic reticulum] → squalene [cytosol]
   Evidence: PMID 10998465 Closed in the default model.

3366. Transport of Squalene, Extracellular Space, within Chylomicron (MAR11841)
   squalene [cytosol] → squalene [extracellular]
   Evidence: PMID 10998465

3367. Transport of 5-Guanidino-2-Oxopentanoic Acid, Peroxisomal (MAR11845)
   5-guanidino-2-oxopentanoate [peroxisome] ⇌ 5-guanidino-2-oxopentanoate [cytosol]

3368. Transport of 5-Guanidino-2-Oxopentanoic Acid, Extracellular (MAR11846)
   5-guanidino-2-oxopentanoate [cytosol] ⇌ 5-guanidino-2-oxopentanoate [extracellular]

3369. Transport of 3Beta-Hydroxyandrost-5-En-17-One (MAR11849)
   ATP [cytosol] + dehydroepiandrosterone [cytosol] + H2O [cytosol] → ADP [cytosol] + H+ [cytosol] + Pi [cytosol] + dehydroepiandrosterone [extracellular]
   Evidence: PMID 15448171

3370. Transport of 16Alpha-Hydroxydehydroepiandrosterone, Endoplasmatic Reticulum (MAR11851)
   16alpha-hydroxydehydroepiandrosterone [endoplasmic reticulum] + ATP [cytosol] + H2O [cytosol] → ADP [cytosol] + H+ [cytosol] + Pi [cytosol] + 16alpha-hydroxydehydroepiandrosterone [cytosol]
   Evidence: PMID 15290871 Closed in the default model.

3371. Transport of 16Alpha-Hydroxydehydroepiandrosterone, Extracellular (MAR11758)
   ATP [cytosol] + H2O [cytosol] + 16alpha-hydroxydehydroepiandrosterone [cytosol] → ADP [cytosol] + H+ [cytosol] + Pi [cytosol] + 16alpha-hydroxydehydroepiandrosterone [extracellular]
   Genes: ABCB1
   Evidence: PMID 15290871 Closed in the default model.

3372. Transport of 5Alpha-Androstane-3, 17-Dione, Endoplasmatic Reticulum (MAR11854)
   5alpha-androstane-3,17-dione [endoplasmic reticulum] + ATP [cytosol] + H2O [cytosol] → 5alpha-androstane-3,17-dione [cytosol] + ADP [cytosol] + H+ [cytosol] + Pi [cytosol]
   Evidence: PMID 15290871 Closed in the default model.

3373. Transport of 5Alpha-Androstane-3, 17-Dione, Extracellular (MAR11760)
   5alpha-androstane-3,17-dione [cytosol] + ATP [cytosol] + H2O [cytosol] → ADP [cytosol] + H+ [cytosol] + Pi [cytosol] + 5alpha-androstane-3,17-dione [extracellular]
   Genes: ABCB1
   Evidence: PMID 15290871

3374. Transport of Estrone, Extracellular (MAR11857)
   ATP [cytosol] + estrone [cytosol] + H2O [cytosol] → ADP [cytosol] + H+ [cytosol] + Pi [cytosol] + estrone [extracellular]
   Evidence: PMID 15290871, 11105986

3375. Transport of 2-Hydroxyestrone, Extracellular (MAR11859)
   2-hydroxyestrone [cytosol] + ATP [cytosol] + H2O [cytosol] → ADP [cytosol] + H+ [cytosol] + Pi [cytosol] + 2-hydroxyestrone [extracellular]
   Evidence: PMID 15290871, 11105986

3376. Transport of Cholesterol-Ester-Palm, Endoplasmatic Reticulum, within Lipoproteins (MAR11872)
   cholesterol-ester-palm [endoplasmic reticulum] → cholesterol-ester-palm [cytosol]
   Evidence: PMID 10998465 Closed in the default model.

3377. Transport of Cholesterol-Ester-Palm, Extracellular Space, within Lipoproteins (MAR11873)
   cholesterol-ester-palm [cytosol] → cholesterol-ester-palm [extracellular]
   Evidence: PMID 10998465 Closed in the default model.

3378. Transport of (24S)-24-Hydroxycholesterol, Endoplasmatic Reticulum, within Lipoproteins (MAR11877)
   24-hydroxycholesterol [endoplasmic reticulum] → 24-hydroxycholesterol [cytosol]
   Evidence: PMID 10998465 Closed in the default model.

3379. Transport of (24S)-24-Hydroxycholesterol, Extracellular Space, within Lipoproteins (MAR11878)
   24-hydroxycholesterol [cytosol] → 24-hydroxycholesterol [extracellular]
   Evidence: PMID 10998465

3380. Transport of 25-Hydroxycholesterol, Endoplasmatic Reticulum, within Lipoproteins (MAR11882)
   25-hydroxycholesterol [endoplasmic reticulum] → 25-hydroxycholesterol [cytosol]
   Evidence: PMID 10998465

3381. Transport of 25-Hydroxycholesterol, Extracellular Space, within Lipoproteins (MAR11883)
   25-hydroxycholesterol [cytosol] → 25-hydroxycholesterol [extracellular]
   Evidence: PMID 10998465

3382. Transport of Desmosterol, Endoplasmatic Reticulum, within Lipoproteins (MAR11885)
   desmosterol [endoplasmic reticulum] → desmosterol [cytosol]
   Evidence: PMID 10998465 Closed in the default model.

3383. Transport of Desmosterol, Extracellular Space, within Lipoproteins (MAR11886)
   desmosterol [cytosol] → desmosterol [extracellular]
   Evidence: PMID 10998465

3384. Transport of 3-Iodo-L-Tyrosine (MAR11890)
   3-iodo-L-tyrosine [cytosol] + Na+ [extracellular] ⇌ Na+ [cytosol] + 3-iodo-L-tyrosine [extracellular]

3385. Transport of 3, 5-Diiodo-L-Tyrosine (MAR11892)
   3,5-diiodo-L-tyrosine [cytosol] + Na+ [extracellular] ⇌ Na+ [cytosol] + 3,5-diiodo-L-tyrosine [extracellular]

3386. Transport of 13-Cis-Retinoate (MAR11894)
   13-cis-retinoate [cytosol] ⇌ 13-cis-retinoate [extracellular]

3387. Transport of 9-Cis-Retinoate (MAR11896)
   9-cis-retinoate [cytosol] ⇌ 9-cis-retinoate [extracellular]

3388. 2, 5-Dihydroxybenzoate Diffusion, Cytosol (MAR11900)
   2,5-dihydroxybenzoate [cytosol] ⇌ 2,5-dihydroxybenzoate [extracellular]

3389. Formyl-N-Acetyl-5-Methoxykynurenamine Diffusion, Cytosol (MAR11903)
   formyl-N-acetyl-5-methoxykynurenamine [cytosol] ⇌ formyl-N-acetyl-5-methoxykynurenamine [extracellular]